reduced_model_S19 (LewisLabUCSD/iCHO3K): ALANINE AND ASPARTATE METABOLISM
Organism: an organism or community that the file does not name
9 reactions and 9 genes.

1. L-asparaginase (mitochondrial) (ASNNm), EC 3.5.1.1, 3.5.1.38, 3.5.5.4
   l-asparagine + h2o → l-aspartate(1-) + ammonium  (mitochondrion)
   Genes: Asrgl1

2. aspartate transaminase (ASPTAm), EC 2.6.1.1
   l-aspartate(1-) + 2-oxoglutarate ⇌ l-glutamate(1-) + oxaloacetate  (mitochondrion)
   Genes: Got2

3. D-aspartate oxidase, peroxisomal (DASPO1p), EC 1.4.3.1, 1.4.3.15
   d-aspartate(1-) + h2o + o2 → hydrogen peroxide + ammonium + oxaloacetate  (peroxisome)
   Genes: Ddo

4. 2-Oxoglutaramate amidohydrolase (r0085), EC 3.5.1.111, 3.5.1.3
   h2o + 2-oxoglutaramate → ammonium + 2-oxoglutarate  (cytosol)
   Genes: Nit2

5. aspartate transaminase (ASPTA), EC 2.6.1.1
   l-aspartate(1-) + 2-oxoglutarate ⇌ l-glutamate(1-) + oxaloacetate  (cytosol)
   Genes: Got1 or Got1l1

6. GAUGE-R00270
   ammonium [cytosol] + 2-oxoglutarate [cytosol] ⇌ h2o [endoplasmic reticulum] + 4-oxoglutaramate [cytosol]
   Genes: Tat or Nit2

7. alanine racemase (ALAR), EC 5.1.1.1
   l-alanine ⇌ d-alanine  (cytosol)
   Genes: Plpbp

8. L-asparaginase (ASNN), EC 3.5.1.1, 3.5.1.38, 3.5.5.4
   l-asparagine + h2o → l-aspartate(1-) + ammonium  (cytosol)
   Genes: Asrgl1

9. asparagine synthase (glutamine-hydrolysing) (ASNS1), EC 6.3.5.4
   l-aspartate(1-) + atp c10h12n5o13p3 + h2o + l-glutamine → amp c10h12n5o7p + H+ + diphosphate + l-asparagine + l-glutamate(1-)  (cytosol)
   Genes: Asns

Genes: Asrgl1, Asns, Got1, Got1l1, Got2, Ddo, Tat, Nit2, Plpbp